De Novo Triacylglycerol Biosynthesis TG(20:0/i-18:0/i-17:0) (SMP0034266, PW035168)

Organism: Homo sapiens
Category: Metabolic

Summary
A triglyceride (TG, triacylglycerol, TAG, or triacylglyceride) is an ester derived from glycerol and three fatty acids. Triglycerides are the main constituents of body fat in humans and other animals, as well as vegetable fat. They are also present in the blood to enable the bidirectional transference of adipose fat and blood glucose from the liver, and are a major component of human skin oils. (Wikipedia) De novo biosynthesis of triglycerides is also known as the phosphatidic acid pathway, and it is mainly associated with the liver and adipose tissue. All membrane-localized enzymes are coloured dark green in the image. First, dihydroxyacetone phosphate (or glycerone phosphate) from glycolysis is used by the cytosolic enzyme glycerol-3-phosphate dehydrogenase [NAD(+)] to synthesize sn-glycerol 3-phosphate. Second, the mitochondrial outer membrane enzyme glycerol-3-phosphate acyltransferase esterifies an acyl-group to the sn-1 position of sn-glycerol 3-phosphate to form 1-acyl-sn-glycerol 3-phosphate (lysophosphatidic acid or LPA). The next three steps are localized to the endoplasmic reticulum membrane. The enzyme 1-acyl-sn-glycerol-3-phosphate acyltransferase converts LPA into phosphatidic acid (1,2-diacyl-sn-glycerol 3-phosphate) by esterifying an acyl-group to the sn-2 position of the glycerol backbone. Next, magnesium-dependent phosphatidate phosphatase catalyzes the conversion of phosphatidic acid into diacylglycerol. Last, the enzyme diacylglycerol O-acyltransferase synthesizes triacylglycerol from diacylglycerol and a fatty acyl-CoA.

Steps
1. NADH + Dihydroxyacetone phosphate + Hydrogen Ion => NAD + Glycerol 3-phosphate; enzyme: Glycerol-3-phosphate dehydrogenase [NAD(+)], cytoplasmic (GPD1)
2. Eicosanoyl-CoA + Glycerol 3-phosphate => Coenzyme A + LPA(20:0/0:0); enzyme: Glycerol-3-phosphate acyltransferase 1, mitochondrial (GPAM)
3. LPA(20:0/0:0) + Isooctadecanoyl-CoA => Coenzyme A + PA(20:0/i-18:0); enzyme: 1-acyl-sn-glycerol-3-phosphate acyltransferase alpha (AGPAT1)
4. PA(20:0/i-18:0) + Water => Phosphate + DG(20:0/i-18:0/0:0); enzyme: Phosphatidate phosphatase LPIN1 (LPIN1)
5. Isoheptadecanoyl-CoA + DG(20:0/i-18:0/0:0) => Coenzyme A + TG(20:0/i-18:0/i-17:0); enzyme: Diacylglycerol O-acyltransferase 1 (DGAT1)

Linked pathways
Glycolysis via Dihydroxyacetone phosphate

Proteins
Glycerol-3-phosphate acyltransferase 1, mitochondrial (GPAM, Q9HCL2); Glycerol-3-phosphate dehydrogenase [NAD(+)], cytoplasmic (GPD1, P21695); 1-acyl-sn-glycerol-3-phosphate acyltransferase alpha (AGPAT1, Q99943); Diacylglycerol O-acyltransferase 1 (DGAT1, O75907); Phosphatidate phosphatase LPIN1 (LPIN1, Q14693)

Metabolites
Coenzyme A; DG(20:0/i-18:0/0:0); Dihydroxyacetone phosphate; Eicosanoyl-CoA; Glycerol 3-phosphate; Hydrogen Ion; Isoheptadecanoyl-CoA; Isooctadecanoyl-CoA; LPA(20:0/0:0); NAD; NADH; PA(20:0/i-18:0); Phosphate; TG(20:0/i-18:0/i-17:0); Water

References
PMID 18238778, PMID 21873652, PMID 16214399, PMID 8944226, PMID 24549054, PMID 7772607, PMID 14702039, PMID 17974005